Model Exported from COBRA Toolbox (hongzhonglu/yeast_GEM_multi_omics_analysis): Glyoxylate and dicarboxylate metabolism
Organism: Saccharomyces cerevisiae S288C
7 reactions and 3 genes.

1. catalase (r_0255)
   2 hydrogen peroxide -> 2 H2O + oxygen  (cytoplasm)
   Genes: CTT1
   Note: KEGG ID curated (PR #220)

2. catalase (r_0256)
   2 hydrogen peroxide -> 2 H2O + oxygen  (cytoplasm)
   Genes: CTA1

3. oxalate:CoA ligase (AMP-forming) (r_4164)
   ATP + CoA + Oxalate <-> AMP + diphosphate + Oxalyl-CoA  (cytoplasm)
   Genes: PCS60
   Note: added after new annotation (PR #142)

4. 2-phosphoglycolate phosphohydrolase (r_4350)
   H2O + 2-phosphoglycolate -> phosphate + glycolate  (cytoplasm)

5. 3-oxalomalate glyoxylate-lyase (oxaloacetate-forming) (r_4410)
   3-oxalomalate(3-) <-> glyoxylate + oxaloacetate  (cytoplasm)

6. seed:rxn00681 (r_4571)
   CoA + H+ + 2-hydroxyglutarate <-> glyoxylate + H2O + propionyl-CoA  (cytoplasm)
   Note: metabolites observed in metabolomics data (PR #156) | model.S(400,3932) curated (PR #222) | model.S(601,3932) curated (PR #222) | model.S(610,3932) curated (PR #222)

7. malate/beta-methylmalate synthase (r_4582)
   glyoxylate + H2O + propionyl-CoA -> CoA + H+ + (2R,3S)-3-methylmalate  (cytoplasm)
   Note: metabolites observed in metabolomics data (PR #156)

Genes: CTT1, CTA1, PCS60